Glycerophospholipid metabolism in [Eubacterium] siraeum DSM 15702
Subsystem of . (ModelSEED/MicrobiomeNotebooks), a genome-scale metabolic model of [Eubacterium] siraeum DSM 15702. It holds 8 reactions and 2 genes.
The model file names no subsystems; reactions are grouped by the subsystem or pathway that their identifiers have in BiGG, VMH, KEGG or MetaCyc, so a group may be only a fragment of its pathway.

1. sn-Glycerol-3-phosphate:NADP+ 2-oxidoreductase, EC 1.1.1.94
   NADP + Glycerol-3-phosphate ⇌ NADPH + H+ + Glycerone-phosphate  (cytosol)
   Genes: EIBLKL_07705

2. sn-Glycerol-3-phosphate:NAD+ 2-oxidoreductase, EC 1.1.1.8, 1.1.1.94
   NAD + Glycerol-3-phosphate ⇌ NADH + H+ + Glycerone-phosphate  (cytosol)
   Genes: EIBLKL_07705

3. CTP:sn-glycerol-3-phosphate cytidylyltransferase, EC 2.7.7.39
   CTP + Glycerol-3-phosphate → PPi + CDPglycerol  (cytosol)
   Genes: EIBLKL_09415

4. Geranylgeranyl diphosphate:sn-glyceryl phosphate geranylgeranyltransferase, EC 2.5.1.41
   Glycerol-3-phosphate + Geranylgeranyl diphosphate → sn-3-O-(Geranylgeranyl)glycerol 1-phosphate + PPi  (cytosol)

5. Geranylgeranyl diphosphate:sn-3-O-(geranylgeranyl)glycerol 1-phosphate geranylgeranyltransferase, EC 2.5.1.42
   Geranylgeranyl diphosphate + sn-3-O-(Geranylgeranyl)glycerol 1-phosphate → 2,3-Bis-O-(geranylgeranyl)glycerol 1-phosphate + PPi + H+  (cytosol)

6. CTP:2,3-bis-O-(geranylgeranyl)-sn-glycerol-1-phosphatecytidylyltransferase, EC 2.7.7.67
   CTP + 2,3-Bis-O-(geranylgeranyl)glycerol 1-phosphate → PPi + CDP-2,3-bis-O-(geranylgeranyl)-sn-glycerol  (cytosol)

7. CDP-2,3-bis-O-(geranylgeranyl)-sn-glycerol:L-serine 2,3-bis-O-(geranylgeranyl)-sn-glycerol phosphotransferase, EC 2.7.8.38
   CDP-2,3-bis-O-(geranylgeranyl)-sn-glycerol + L-Serine → CMP + H+ + (2S,8S,12E,16E,20E)-2-azaniumyl-13,17,21,25-tetramethyl-5-oxido-8-{[(2E,6E,10E)-3,7,11,15-tetramethylhexadeca-2,6,10,14-tetraen-1-yl]oxy}-4,6,10-trioxa-5-phosphahexacosa-12,16,20,24-tetraen-1-oate 5-oxide  (cytosol)

8. 2,3-bis-(O-phytany)l-sn-glycerol 1-phosphate:NAD+ oxidoreductase, EC 1.3.1.101
   8 NADH + 8 H+ + 2,3-Bis-O-(geranylgeranyl)glycerol 1-phosphate → 8 NAD + (2S)-2,3-bis{[(3R,7R,11R)-3,7,11,15-tetramethylhexadecyl]oxy}propyl phosphate  (cytosol)